TCAcyclevariationIII(eukaryotic) in an organism or community that the file does not name
Subsystem of PlantCoreMetabolism v2.0.0 (corihart/Thesis_code), a genome-scale metabolic model of an organism or community that the file does not name. It holds 17 reactions.

1. FUMHYDR-RXN:Fumarate hydratase, EC 4.2.1.2
   H2O + Fumarate <=> L-Malate  (cytoplasm)

2. MALATE-DEH-RXN:Malate dehydrogenase, EC 1.1.1.37
   L-Malate + NAD <=> OXALACETIC_ACID + H+ + NADH  (cytoplasm)

3. ACONITATEDEHYDR-RXN:Aconitate hydratase, EC 4.2.1.3
   Citrate <=> CIS-ACONITATE + H2O  (cytoplasm)

4. ACONITATEHYDR-RXN:NIL, EC 4.2.1.3
   CIS-ACONITATE + H2O <=> THREO-DS-ISO-CITRATE  (cytoplasm)

5. MALATE-DEH-RXN:Malate dehydrogenase, EC 1.1.1.37
   NAD + L-Malate <=> NADH + H+ + OXALACETIC_ACID  (plastid)

6. MALATE-DEH-RXN:Malate dehydrogenase, EC 1.1.1.37
   L-Malate + NAD <=> OXALACETIC_ACID + NADH + H+  (peroxisome)

7. CITSYN-RXN:Citrate (si)-synthase, EC 2.3.3.1
   H2O + OXALACETIC_ACID + ACETYL-COA => H+ + Citrate + CO-A  (peroxisome)

8. FUMHYDR-RXN:Fumarate hydratase, EC 4.2.1.2
   H2O + Fumarate <=> L-Malate  (mitochondrion)

9. MALATE-DEH-RXN:Malate dehydrogenase, EC 1.1.1.37
   L-Malate + NAD <=> H+ + NADH + OXALACETIC_ACID  (mitochondrion)

10. CITSYN-RXN:Citrate (si)-synthase, EC 2.3.3.1
   H2O + ACETYL-COA + OXALACETIC_ACID => CO-A + Citrate + H+  (mitochondrion)

11. ACONITATEDEHYDR-RXN:Aconitate hydratase, EC 4.2.1.3
   Citrate <=> CIS-ACONITATE + H2O  (mitochondrion)

12. ACONITATEHYDR-RXN:NIL, EC 4.2.1.3
   CIS-ACONITATE + H2O <=> THREO-DS-ISO-CITRATE  (mitochondrion)

13. ISOCITRATE-DEHYDROGENASE-NAD+-RXN:Isocitrate dehydrogenase (NAD+), EC 1.1.1.41
   THREO-DS-ISO-CITRATE + NAD => CARBON-DIOXIDE + 2-KETOGLUTARATE + NADH  (mitochondrion)

14. 2OXOGLUTARATEDEH-RXN:NIL
   CO-A + 2-KETOGLUTARATE + NAD => CARBON-DIOXIDE + NADH + SUC-COA  (mitochondrion)

15. SUCCCOASYN-RXN:Succinate--CoA ligase (ADP-forming), EC 6.2.1.5
   0.2 aADP + 0.8 ADP + Pi + SUC-COA => Succinate + CO-A + 0.1 aATP + 0.9 ATP + 0.1 H+  (mitochondrion)

16. SUCCINATE-DEHYDROGENASE-UBIQUINONE-RXN:Succinate dehydrogenase (ubiquinone), EC 1.3.5.1
   Succinate [mitochondrion] + UBIQUINONE [mitochondrion innermembrane interacting with cristal space] => UBIQUINOL [mitochondrion innermembrane interacting with cristal space] + Fumarate [mitochondrion]

17. SUCCINATE-DEHYDROGENASE-UBIQUINONE-RXN:Succinate dehydrogenase (ubiquinone), EC 1.3.5.1
   UBIQUINONE [mitochondrion innermembrane interacting with inter membrane space] + Succinate [mitochondrion] => Fumarate [mitochondrion] + UBIQUINOL [mitochondrion innermembrane interacting with inter membrane space]